Atrazine degradation - Acinetobacter baumannii LAC-4
KEGG pathway abal00791
Organism: Acinetobacter baumannii LAC-4 (Prokaryotes > Bacteria > other Gammaproteobacteria > Acinetobacter)
Genes are placed on KEGG's reference pathway by orthology. The organism may not use every step.
Class: Metabolism > Xenobiotics biodegradation and metabolism

Reactions
* Urea => CO2. Urea + H2O <=> CO2 + 2 Ammonia (R00131, EC 3.5.1.5). Catalysed by urease subunit alpha: ABLAC_17850; urease subunit beta: ABLAC_17840; urease subunit gamma: ABLAC_17830.
* Urea => Urea-1-carboxylate. ATP + Urea + HCO3- <=> ADP + Orthophosphate + Urea-1-carboxylate (R00774, EC 6.3.4.6). Catalysed by urea/guanidine carboxylase: ABLAC_21150.
* Urea-1-carboxylate => CO2. Urea-1-carboxylate + H2O <=> 2 CO2 + 2 Ammonia (R00005, EC 3.5.1.54). Catalysed by allophanate hydrolase: ABLAC_21210.
* Urea => HCO3-. Urea + 2 H2O <=> HCO3- + 2 Ammonia (R13420, EC 3.5.1.5). Catalysed by urease subunit alpha: ABLAC_17850; urease subunit beta: ABLAC_17840; urease subunit gamma: ABLAC_17830.
* ATP + Guanidine + HCO3- <=> ADP + Orthophosphate + Carboxyguanidine (R13626, EC 6.3.4.26). Catalysed by urea/guanidine carboxylase: ABLAC_21150.
